beta-Lactam resistance - Chlamydia trachomatis L2/434/Bu(i)
KEGG pathway ctli01501
Organism: Chlamydia trachomatis L2/434/Bu(i) (Prokaryotes > Bacteria > Chlamydiota > Chlamydia)
Derived from the reference map by orthology, which does not show that the pathway is active here.
Only part of this genome's gene assignments is listed here.
Class: Human Diseases > Drug resistance: antimicrobial

The beta-lactam antibiotics are the most widely used group of antibiotics, which exert their effect by interfering with the structural crosslinking of peptidoglycans in bacterial cell walls. Over the past decades, a rapid increase in the number of beta-lactam-resistant clinical isolates is observed. Bacterial resistance to beta-lactam antibiotics can be achieved by any of the following strategies: producing inactivating enzymes called beta-lactamases, altering the beta-lactam targets of penicillin-binding proteins (PBPs), reducing transport of beta-lactams into the periplasmic space via changes in porins, and using the mechanisms for exclusion of beta-lactams by way of efflux pumps. Resistance may result from intrinsic properties of organisms, through gene mutations, and through plasmid- and transposon-specified genes.

Interactions and regulation (reference wiring, genes placed by orthology)
* beta-Lactam antibiotics inhibits CTLINITIAL_02735 [ftsI].
* beta-Lactam antibiotics indirectly activates CTLINITIAL_02365 [oppA] group (CTLINITIAL_02365 [oppA], CTLINITIAL_02370 [oppB], CTLINITIAL_02375 [oppC], CTLINITIAL_02385 [oppD], CTLINITIAL_02380 [oppF]).

Genes
* CTLINITIAL_02735: penicillin-binding protein [K03587; EC 3.4.16.4]
* CTLINITIAL_02380: peptide ABC transporter ATP-binding protein [K10823]
* CTLINITIAL_02365: peptide ABC transporter substrate-binding protein [K15580]
* CTLINITIAL_02370: peptide permease [K15581]
* CTLINITIAL_02375: peptide permease [K15582]
* CTLINITIAL_02385: peptide ABC transporter ATP-binding protein [K15583]
